A KEGG organism pathway
Organism: Listeria monocytogenes WSLC1001 (serotype 1/2a) (Prokaryotes > Bacteria > Bacilli > Listeria)
Derived from the reference map by orthology, which does not show that the pathway is active here.

Reaction sequence 1 (genes listed for only part of it):
(1) D-Fructose 6-phosphate <=> D-Mannose 6-phosphate. D-Mannose 6-phosphate <=> D-Fructose 6-phosphate (R00772, EC 5.3.1.8). Catalysed by mannose-6-phosphate isomerase: AX10_04810.
(2) D-Mannose 6-phosphate <=> D-Mannose 1-phosphate (R01818, EC 5.4.2.8). Catalysed by phosphomannomutase: AX10_12855.
(3) D-Mannose 1-phosphate => GDP-mannose. Reaction R00885. No gene is listed for this step.

Further reactions:
D-Fructose => D-Fructose 6-phosphate. ATP + D-Fructose <=> ADP + D-Fructose 6-phosphate (R00760, EC 2.7.1.4). Catalysed by fructokinase: AX10_12605.
D-Fructose 6-phosphate => D-Fructose 1,6-bisphosphate. ATP + D-Fructose 6-phosphate <=> ADP + D-Fructose 1,6-bisphosphate (R00756, EC 2.7.1.11). Catalysed by 6-phosphofructokinase 1: AX10_01940.
D-Fructose 1,6-bisphosphate => D-Fructose 6-phosphate. D-Fructose 1,6-bisphosphate + H2O <=> D-Fructose 6-phosphate + Orthophosphate (R00762, EC 3.1.3.11). Catalysed by fructose-1,6-bisphosphatase III: AX10_12680.
D-Fructose 1,6-bisphosphate <=> D-Glyceraldehyde 3-phosphate. D-Fructose 1,6-bisphosphate <=> Glycerone phosphate + D-Glyceraldehyde 3-phosphate (R01068, EC 4.1.2.13). Catalysed by fructose-bisphosphate aldolase, class II: AX10_10345, AX10_04950, AX10_04955.
D-Glyceraldehyde 3-phosphate <=> Glycerone phosphate (R01015, EC 5.3.1.1). Catalysed by triosephosphate isomerase (TIM): AX10_06350, AX10_10280.
D-Fructose 1-phosphate <=> Glycerone phosphate + D-Glyceraldehyde (R02568, EC 4.1.2.13). Catalysed by fructose-bisphosphate aldolase, class II: AX10_10345, AX10_04950, AX10_04955.
D-Fructose 1-phosphate => D-Fructose 1,6-bisphosphate. ATP + D-Fructose 1-phosphate <=> ADP + D-Fructose 1,6-bisphosphate (R13203, EC 2.7.1.56). Catalysed by 1-phosphofructokinase: AX10_04720, AX10_05655.
D-Fructose => D-Fructose 1-phosphate. Protein N(pi)-phospho-L-histidine + D-Fructose <=> Protein histidine + D-Fructose 1-phosphate (R03232, EC 2.7.1.202). Catalysed by fructose PTS system EIIA component: AX10_04970, AX10_10335, AX10_10555, AX10_10690, AX10_11680; fructose PTS system EIIB component: AX10_10560, AX10_04965, AX10_10695; fructose PTS system EIIBC or EIIC component: AX10_10565, AX10_10700, AX10_05650, AX10_04960, AX10_07840, AX10_10340.
D-Mannose => D-Mannose 6-phosphate. Protein N(pi)-phospho-L-histidine + D-Mannose <=> Protein histidine + D-Mannose 6-phosphate (R02630, EC 2.7.1.191). Catalysed by mannose PTS system EIIA component: AX10_08580, AX10_12460, AX10_04225; mannose PTS system EIIAB component: AX10_08955; mannose PTS system EIIC component: AX10_08590, AX10_12450, AX10_08960; mannose PTS system EIID component: AX10_08595, AX10_12445, AX10_08965.
L-Rhamnose <=> L-Rhamnulose (R02437, EC 5.3.1.14). Catalysed by L-rhamnose isomerase: AX10_08425.
L-Rhamnulose => L-Rhamnulose 1-phosphate. ATP + L-Rhamnulose <=> ADP + L-Rhamnulose 1-phosphate (R03014, EC 2.7.1.5). Catalysed by rhamnulokinase: AX10_08430.
L-Rhamnulose 1-phosphate => (S)-Lactaldehyde + Glycerone phosphate. L-Rhamnulose 1-phosphate <=> Glycerone phosphate + (S)-Lactaldehyde (R02263, EC 4.1.2.19). Catalysed by rhamnulose-1-phosphate aldolase: AX10_08420.
D-Sorbitol <=> D-Fructose. D-Sorbitol + NAD+ <=> D-Fructose + NADH + H+ (R00875, EC 1.1.1.14). Catalysed by L-iditol 2-dehydrogenase: AX10_07465, AX10_07470, AX10_11050.
D-Sorbitol => Sorbitol 6-phosphate. Protein N(pi)-phospho-L-histidine + D-Sorbitol <=> Protein histidine + Sorbitol 6-phosphate (R05820, EC 2.7.1.198). Catalysed by glucitol/sorbitol PTS system EIIA component: AX10_11230; glucitol/sorbitol PTS system EIIB component: srlE (AX10_11235); glucitol/sorbitol PTS system EIIC component: srlA (AX10_11240).
L-Fuculose 1-phosphate => (S)-Lactaldehyde + Glycerone phosphate. L-Fuculose 1-phosphate <=> Glycerone phosphate + (S)-Lactaldehyde (R02262, EC 4.1.2.17). Catalysed by L-fuculose-phosphate aldolase: AX10_04715.
D-Allose 6-phosphate <=> D-Allulose 6-phosphate (R09030, EC 5.3.1.6). Catalysed by ribose 5-phosphate isomerase B: AX10_12225, AX10_10275, AX10_07455, AX10_07520, AX10_11010.
Mannitol => D-Mannitol 1-phosphate. Protein N(pi)-phospho-L-histidine + Mannitol <=> Protein histidine + D-Mannitol 1-phosphate (R02704, EC 2.7.1.197). Catalysed by mannitol PTS system EIIA component: AX10_08170; mannitol PTS system EIICBA or EIICB component: AX10_08180.

Name of this pathway: Fructose and mannose metabolism - Listeria monocytogenes WSLC1001 (serotype 1/2a)
KEGG pathway lmow00051
Class: Metabolism > Carbohydrate metabolism
